One subsystem of GCF_022693475.1 (pascalaldo/bigg_models_data), a genome-scale metabolic model of an organism or community that the file does not name: 43 reactions and 14 genes.
The model file names no subsystems; reactions are grouped by the subsystem or pathway that their identifiers have in BiGG, VMH, KEGG or MetaCyc, so a group may be only a fragment of its pathway.

1. Adenylate kinase (Inorganic triphosphate), EC 2.7.4.3
   AMP + Inorganic triphosphate ⇌ ADP + Diphosphate  (cytosol)
   Genes: CLOINNGCF_022693475_12345

2. Adenylate kinase (Inorganic triphosphate)
   AMP + Inorganic triphosphate ⇌ ADP + Diphosphate  (cytosol)
   Genes: CLOINNGCF_022693475_12345

3. NCAIR synthetase and NCAIR mutase
   5-amino-1-(5-phospho-D-ribosyl)imidazole + ATP + Bicarbonate → 5-amino-1-(5-phospho-D-ribosyl)imidazole-4-carboxylate + ADP + H+ + Phosphate  (cytosol)
   Genes: CLOINNGCF_022693475_03945

4. DTTP cytidine 5'-phosphotransferase
   Cytidine + DTTP ⇌ CMP + DTDP + H+  (cytosol)
   Genes: CLOINNGCF_022693475_02400

5. NAD kinase dTTP
   DTTP + NAD+ ⇌ DTDP + NADP+ + H+  (cytosol)
   Genes: CLOINNGCF_022693475_03715

6. CMP deaminase, EC 3.5.4.12
   CMP + H2O + H+ → Ammonium + UMP  (cytosol)
   Genes: CLOINNGCF_022693475_05620

7. CTP synthase  NH3, EC 6.3.4.2
   ATP + Ammonium + UTP → ADP + CTP + 2 H+ + Phosphate  (cytosol)
   Genes: CLOINNGCF_022693475_17610

8. Cytidine kinase (ATP)
   ATP + Cytidine → ADP + CMP + H+  (cytosol)
   Genes: CLOINNGCF_022693475_02400

9. Cytidine kinase (GTP)
   Cytidine + GTP → CMP + GDP + H+  (cytosol)
   Genes: CLOINNGCF_022693475_02400

10. Cytidylate kinase (dCMP,dGTP)
   Cytidine + DGTP ⇌ CMP + DGDP + H+  (cytosol)
   Genes: CLOINNGCF_022693475_02400

11. DATP cytidine 5'-phosphotransferase
   Cytidine + DATP → CMP + DADP + H+  (cytosol)
   Genes: CLOINNGCF_022693475_02400

12. DATP uridine 5'-phosphotransferase
   DATP + Uridine → DADP + UMP + H+  (cytosol)
   Genes: CLOINNGCF_022693475_02400

13. DCTP cytidine 5'-phosphotransferase
   Cytidine + DCTP → CMP + DCDP + H+  (cytosol)
   Genes: CLOINNGCF_022693475_02400

14. DGTP uridine 5'-phosphotransferase
   DGTP + Uridine → DGDP + UMP + H+  (cytosol)
   Genes: CLOINNGCF_022693475_02400

15. Dihydoorotic acid dehydrogenase NAD
   (S)-Dihydroorotate + NAD+ → H+ + NADH + Orotate  (cytosol)
   Genes: CLOINNGCF_022693475_19150 and CLOINNGCF_022693475_19155

16. Deoxyribokinase
   ATP + Deoxyribose → 2-Deoxy-D-ribose 5-phosphate + ADP + H+  (cytosol)
   Genes: CLOINNGCF_022693475_11725

17. DTTP uridine 5'-phosphotransferase
   DTTP + Uridine → DTDP + UMP + H+  (cytosol)
   Genes: CLOINNGCF_022693475_02400

18. DUTP cytidine 5'-phosphotransferase
   Cytidine + DUTP → CMP + DUDP + H+  (cytosol)
   Genes: CLOINNGCF_022693475_02400

19. Deoxyuridine phosphorylase
   Deoxyuridine + Phosphate ⇌ 2-Deoxy-D-ribose 1-phosphate + Uracil  (cytosol)
   Genes: CLOINNGCF_022693475_08465 or CLOINNGCF_022693475_17275

20. Purine-nucleoside phosphorylase (Deoxyadenosine)
   Deoxyadenosine + Phosphate ⇌ 2-Deoxy-D-ribose 1-phosphate + Adenine  (cytosol)
   Genes: CLOINNGCF_022693475_08465

21. Purine-nucleoside phosphorylase (Deoxyguanosine)
   Deoxyguanosine + Phosphate ⇌ 2-Deoxy-D-ribose 1-phosphate + Guanine  (cytosol)
   Genes: CLOINNGCF_022693475_08465

22. Purine-nucleoside phosphorylase (Deoxyinosine)
   Deoxyinosine + Phosphate ⇌ 2-Deoxy-D-ribose 1-phosphate + Hypoxanthine  (cytosol)
   Genes: CLOINNGCF_022693475_08465

23. Purine-nucleoside phosphorylase (Inosine)
   Inosine + Phosphate ⇌ Hypoxanthine + Alpha-D-Ribose 1-phosphate  (cytosol)
   Genes: CLOINNGCF_022693475_08465

24. Purine-nucleoside phosphorylase (Adenosine)
   Adenosine + Phosphate ⇌ Adenine + Alpha-D-Ribose 1-phosphate  (cytosol)
   Genes: CLOINNGCF_022693475_08465

25. Purine-nucleoside phosphorylase (Xanthosine)
   Phosphate + Xanthosine ⇌ Alpha-D-Ribose 1-phosphate + Xanthine  (cytosol)
   Genes: CLOINNGCF_022693475_08465

26. Pyrimidine-nucleoside phosphorylase (cytosine)
   Cytidine + Phosphate ⇌ Cytosine + Alpha-D-Ribose 1-phosphate  (cytosol)
   Genes: CLOINNGCF_022693475_17275

27. DUTP uridine 5'-phosphotransferase
   DUTP + Uridine → DUDP + UMP + H+  (cytosol)
   Genes: CLOINNGCF_022693475_02400

28. 5-Methylcytosine aminohydrolase, EC 3.5.4.1
   5-Methylcytosine + H2O + H+ → Ammonium + Thymine  (cytosol)
   Genes: CLOINNGCF_022693475_03685

29. Nucleoside triphosphate pyrophosphorylase (ditp)
   DITP(4-) + H2O → DIMP C10H12N4O7P + Diphosphate + H+  (cytosol)
   Genes: CLOINNGCF_022693475_04985

30. Nucleoside triphosphate pyrophosphorylase (xtp)
   H2O + XTP → Diphosphate + Xanthosine 5'-phosphate + H+  (cytosol)
   Genes: CLOINNGCF_022693475_04985

31. Nucleoside triphosphate pyrophosphorylase (dgtp)
   DGTP + H2O → DGMP + Diphosphate + H+  (cytosol)
   Genes: CLOINNGCF_022693475_04985

32. Nucleoside triphosphate pyrophosphorylase (gtp)
   GTP + H2O → GMP + Diphosphate + H+  (cytosol)
   Genes: CLOINNGCF_022693475_04985

33. Nucleoside triphosphate pyrophosphorylase (utp)
   H2O + UTP → Diphosphate + UMP + H+  (cytosol)
   Genes: CLOINNGCF_022693475_04985

34. Nucleoside triphosphate pyrophosphorylase (itp)
   H2O + ITP → IMP + Diphosphate + H+  (cytosol)
   Genes: CLOINNGCF_022693475_04985

35. Purine-nucleoside phosphorylase (Guanosine)
   Guanosine + Phosphate → Guanine + Alpha-D-Ribose 1-phosphate  (cytosol)
   Genes: CLOINNGCF_022693475_08465

36. Pyrimidine-nucleoside phosphorylase (uracil)
   Phosphate + Uridine → Alpha-D-Ribose 1-phosphate + Uracil  (cytosol)
   Genes: CLOINNGCF_022693475_17275

37. UTP cytidine 5'-phosphotransferase
   Cytidine + UTP → CMP + UDP + H+  (cytosol)
   Genes: CLOINNGCF_022693475_02400

38. DCTP uridine 5'-phosphotransferase
   DCTP + Uridine → DCDP + UMP + H+  (cytosol)
   Genes: CLOINNGCF_022693475_02400

39. UTP uridine 5'-phosphotransferase
   Uridine + UTP → UDP + UMP + H+  (cytosol)
   Genes: CLOINNGCF_022693475_02400

40. Uridine kinase (ATP:Uridine)
   ATP + Uridine → ADP + UMP + H+  (cytosol)
   Genes: CLOINNGCF_022693475_02400

41. Uridine kinase (GTP:Uridine)
   GTP + Uridine → GDP + UMP + H+  (cytosol)
   Genes: CLOINNGCF_022693475_02400

42. Uridine kinase (ITP:Uridine)
   ITP + Uridine → IDP + UMP + H+  (cytosol)
   Genes: CLOINNGCF_022693475_02400

43. ITP cytidine 5'-phosphotransferase
   Cytidine + ITP → CMP + IDP + H+  (cytosol)
   Genes: CLOINNGCF_022693475_17700

Subsystem: Nucleotide Metabolism